One subsystem of SRR9206303.asm1 (Gibbons-Lab/2021_microbiome_course_data), a genome-scale metabolic model of an organism or community that the file does not name: 5 reactions and 2 genes.
The model file names no subsystems; reactions are grouped by the subsystem or pathway that their identifiers have in BiGG, VMH, KEGG or MetaCyc, so a group may be only a fragment of its pathway.

- DAMP + DATP <=> 2 DADP in the cytosol. Adenylate kinase (d form), encoded by k141_78_80.
- H2O + 3'-Phosphoadenylyl sulfate => Adenosine 5'-phosphosulfate + Phosphate in the cytosol. 3'-Phospho-5'-adenylyl sulfate 3'-phosphohydrolase (EC 3.1.3.7), encoded by k141_22_34.
- CMP + CTP <=> 2 CDP in the cytosol. Adenylate kinase, encoded by k141_78_80.
- CTP + DCMP <=> CDP + DCDP in the cytosol. Adenylate kinase, encoded by k141_78_80.
- ATP + H+ + Sulfate => Adenosine 5'-phosphosulfate + Diphosphate in the cytosol. Sulfate adenylyltransferase (EC 2.7.7.4), no gene assigned.

Genes: k141_78_80, k141_22_34

Subsystem: Nucleotides